One subsystem of Path2Models BMID000000142431, a genome-scale metabolic model of Mycoplasma gallisepticum NC95_13295-2-2P: 4 reactions and 3 genes.
The model assigns no subsystems; reactions are grouped by the KEGG pathway of their KEGG reaction, so a group may be only a fragment of its pathway. Arrows are two-way because the pipeline did not curate directions.

- adenine + 5-S-methyl-5-thio-alpha-D-ribofuranose <=> 5'-S-methyl-5'-thioadenosine + H2O in the intracellular. Methylthioadenosine methylthioribohydrolase (EC 3.2.2.16, 3.2.2.9), encoded by HFMG95NCA_3094.
- H2O + ATP + L-methionine zwitterion <=> diphosphate(3-) + S-adenosyl-L-methionine + phosphate in the intracellular. ATP:L-methionine S-adenosyltransferase (EC 2.5.1.6), encoded by HFMG95NCA_3497.
- adenine + S-(5-deoxy-D-ribos-5-yl)-L-homocysteine zwitterion <=> S-adenosyl-L-homocysteine + H2O in the intracellular. S-Adenosyl-L-homocysteine homocysteinylribohydrolase (EC 3.2.2.9), encoded by HFMG95NCA_3094.
- H(+) + NADH(2-) + 3-mercaptopyruvate <=> NAD(+) + 3-Mercaptolactate in the intracellular. 3-Mercaptolactate:NAD+ oxidoreductase (EC 1.1.1.27), encoded by HFMG95NCA_0475.

Genes: HFMG95NCA_3094, HFMG95NCA_3497, HFMG95NCA_0475

Subsystem: Cysteine and methionine metabolism